Pyrimidine metabolism in Lactobacillus reuteri (strain ATCC 55730 / SD2112)
Subsystem of Path2Models BMID000000141561, a genome-scale metabolic model of Lactobacillus reuteri (strain ATCC 55730 / SD2112). It holds 76 reactions and 84 genes.
The model assigns no subsystems; reactions are grouped by the KEGG pathway of their KEGG reaction, so a group may be only a fragment of its pathway. Arrows are two-way because the pipeline did not curate directions.

1. ATP:UMP phosphotransferase, EC 2.7.4.14, 2.7.4.22, 2.7.4.25, 2.7.4.4
   UDP + ADP <-> ATP + UMP(2-)  (intracellular)
   Genes: HMPREF0538_21941 or HMPREF0538_22018 or MetaCyc_GH1M_2049_MONOMER or MetaCyc_GH1M_2126_MONOMER

2. UMP:diphosphate phospho-alpha-D-ribosyltransferase, EC 2.4.2.9
   uracil + 5-phosphoribosyl diphosphate <-> diphosphate(3-) + UMP(2-)  (intracellular)
   Genes: HMPREF0538_21215 or HMPREF0538_21676 or MetaCyc_GH1M_1261_MONOMER or MetaCyc_GH1M_1750_MONOMER

3. Orotidine-5'-phosphate:diphosphate phospho-alpha-D-ribosyl-transferase, EC 2.4.2.10
   orotate + 5-phosphoribosyl diphosphate <-> diphosphate(3-) + orotidine 5'-phosphate(3-)  (intracellular)
   Genes: HMPREF0538_21270 or MetaCyc_GH1M_1318_MONOMER

4. orotidine-5'-phosphate carboxy-lyase (UMP-forming), EC 4.1.1.23
   H(+) + orotidine 5'-phosphate(3-) <-> CO(2) + UMP(2-)  (intracellular)
   Genes: HMPREF0538_21269 or MetaCyc_GH1M_1317_MONOMER

5. ATP:uridine 5'-phosphotransferase, EC 2.7.1.48
   H(+) + ADP + UMP(2-) <-> uridine + ATP  (intracellular)
   Genes: HMPREF0538_20228 or MetaCyc_GH1M_240_MONOMER

6. UTP:uridine 5'-phosphotransferase, EC 2.7.1.48
   2 H(+) + UDP + UMP(2-) <-> UTP (3-) + uridine  (intracellular)
   Genes: HMPREF0538_20228

7. GTP:uridine 5'-phosphotransferase, EC 2.7.1.48
   H(+) + uridine + GTP <-> H(+) + GDP(2-) + UMP(2-)  (intracellular)
   Genes: HMPREF0538_20228 or MetaCyc_GH1M_240_MONOMER

8. GTP:cytidine 5'-phosphotransferase, EC 2.7.1.-, 2.7.1.48
   H(+) + cytidine + GTP <-> H(+) + GDP(2-) + CMP  (intracellular)
   Genes: HMPREF0538_20228

9. ITP:uridine 5'-phosphotransferase, EC 2.7.1.48
   2 H(+) + UMP(2-) + IDP <-> uridine + ITP(3-)  (intracellular)
   Genes: HMPREF0538_20228

10. ITP:cytidine 5'-phosphotransferase, EC 2.7.1.48
   2 H(+) + CMP + IDP <-> cytidine + ITP(3-)  (intracellular)
   Genes: HMPREF0538_20228

11. ATP:cytidine 5'-phosphotransferase, EC 2.7.1.-, 2.7.1.48, 2.7.1.76
   H(+) + CMP + ADP <-> ATP + cytidine  (intracellular)
   Genes: HMPREF0538_20228

12. UTP:cytidine 5'-phosphotransferase, EC 2.7.1.48
   2 H(+) + UDP + CMP <-> UTP (3-) + cytidine  (intracellular)
   Genes: HMPREF0538_20228

13. dATP:cytidine 5'-phosphotransferase, EC 2.7.1.48
   H(+) + CMP + dADP <-> dATP + cytidine  (intracellular)
   Genes: HMPREF0538_20228

14. dGTP:cytidine 5'-phosphotransferase, EC 2.7.1.48
   2 H(+) + CMP + dGDP <-> cytidine + dGTP(3-)  (intracellular)
   Genes: HMPREF0538_20228

15. dTTP:cytidine 5'-phosphotransferase, EC 2.7.1.48
   2 H(+) + dTDP + CMP <-> cytidine + dTTP(3-)  (intracellular)
   Genes: HMPREF0538_20228

16. dCTP:cytidine 5'-phosphotransferase, EC 2.7.1.48
   2 H(+) + CMP + dCDP <-> cytidine + dCTP(3-)  (intracellular)
   Genes: HMPREF0538_20228

17. dUTP:cytidine 5'-phosphotransferase, EC 2.7.1.48
   2 H(+) + CMP + dUDP <-> cytidine + dUTP(3-)  (intracellular)
   Genes: HMPREF0538_20228

18. Cytidine-5'-monophosphate phosphohydrolase, EC 3.1.3.1, 3.1.3.2, 3.1.3.5
   H2O + CMP <-> cytidine + phosphate  (intracellular)
   Genes: HMPREF0538_20056

19. Cytidine:orthophosphate alpha-D-ribosyltransferase, EC 2.4.2.2
   cytidine + phosphate <-> alpha-D-ribose 1-phosphate(2-) + cytosine  (intracellular)
   Genes: HMPREF0538_21256

20. Cytosine aminohydrolase, EC 3.5.4.1
   H(+) + H2O + cytosine <-> NH4(+) + uracil  (intracellular)
   Genes: HMPREF0538_21437 or MetaCyc_GH1M_1493_MONOMER

21. UTP:ammonia ligase (ADP-forming), EC 6.3.4.2
   2 H(+) + CTP(3-) + ADP + phosphate <-> UTP (3-) + NH4(+) + ATP  (intracellular)
   Genes: HMPREF0538_21410

22. dCMP aminohydrolase, EC 3.5.4.12, 3.5.4.14
   H(+) + H2O + dCMP(2-) <-> NH4(+) + dUMP  (intracellular)
   Genes: HMPREF0538_21891 or MetaCyc_GH1M_1998_MONOMER

23. dUTP nucleotidohydrolase, EC 3.6.1.19, 3.6.1.23
   H2O + dUTP(3-) <-> H(+) + diphosphate(3-) + dUMP  (intracellular)
   Genes: HMPREF0538_21505 or HMPREF0538_21771 or MetaCyc_GH1M_1573_MONOMER

24. ATP:dUMP phosphotransferase, EC 2.7.4.14, 2.7.4.22, 2.7.4.25, 2.7.4.4, 2.7.4.9, 2.7.4.-
   dUDP + ADP <-> dUMP + ATP  (intracellular)
   Genes: HMPREF0538_21538

25. ATP:deoxyuridine 5'-phosphotransferase, EC 2.7.1.21, 2.7.1.76
   H(+) + dUMP + ADP <-> ATP + 2'-deoxyuridine  (intracellular)
   Genes: HMPREF0538_21671 or MetaCyc_GH1M_1745_MONOMER

26. deoxyuridine:orthophosphate 2-deoxy-D-ribosyltransferase, EC 2.4.2.1, 2.4.2.2, 2.4.2.23, 2.4.2.4
   2'-deoxyuridine + phosphate <-> uracil + 2-deoxy-alpha-D-ribose 1-phosphate(2-)  (intracellular)
   Genes: HMPREF0538_21257 or MetaCyc_GH1M_1304_MONOMER

27. thymidine:phosphate deoxy-alpha-D-ribosyltransferase, EC 2.4.2.2, 2.4.2.4
   thymidine + phosphate <-> thymine + 2-deoxy-alpha-D-ribose 1-phosphate(2-)  (intracellular)
   Genes: MetaCyc_GH1M_1304_MONOMER

28. Nucleoside:purine(pyrimidine) deoxy-D-ribosyltransferase, EC 2.4.2.6
   thymidine + nucleobase <-> 2'-deoxynucleoside + thymine  (intracellular)
   Genes: HMPREF0538_22240

29. 5-Methylcytosine aminohydrolase, EC 3.5.4.1
   H(+) + H2O + 5-methylcytosine <-> NH4(+) + thymine  (intracellular)
   Genes: HMPREF0538_21437

30. Cytidine aminohydrolase, EC 3.5.4.5
   H(+) + H2O + cytidine <-> NH4(+) + uridine  (intracellular)

31. Deoxycytidine aminohydrolase, EC 3.5.4.14, 3.5.4.5
   H(+) + H2O + 2'-deoxycytidine <-> NH4(+) + 2'-deoxyuridine  (intracellular)

32. dCTP aminohydrolase, EC 3.5.4.13, 3.5.4.14
   H(+) + H2O + dCTP(3-) <-> NH4(+) + dUTP(3-)  (intracellular)

33. dUTP:uridine 5'-phosphotransferase, EC 2.7.1.48
   2 H(+) + dUDP + UMP(2-) <-> uridine + dUTP(3-)  (intracellular)
   Genes: HMPREF0538_20228

34. 2'-Deoxyuridine 5'-triphosphate:oxydized-thioredoxin 2'-oxidoreductase, EC 1.17.4.2
   thioredoxin disulfide + H2O + dUTP(3-) <-> UTP (3-) + thioredoxin  (intracellular)
   Genes: HMPREF0538_20334 or HMPREF0538_20868

35. 2'-Deoxyuridine 5'-diphosphate:oxidized-thioredoxin 2'-oxidoreductase, EC 1.17.4.1
   thioredoxin + UDP <-> thioredoxin disulfide + H2O + dUDP  (intracellular)
   Genes: HMPREF0538_21528 or HMPREF0538_21529 or MetaCyc_GH1M_991_MONOMER or MetaCyc_GH1M_1596_MONOMER or MetaCyc_GH1M_1597_MONOMER

36. ATP:dUDP phosphotransferase, EC 2.7.4.6
   H(+) + ATP + dUDP <-> dUTP(3-) + ADP  (intracellular)
   Genes: HMPREF0538_21378 or MetaCyc_GH1M_1434_MONOMER

37. NADPH:oxidized-thioredoxin oxidoreductase, EC 1.6.4.5, 1.8.1.9
   H(+) + thioredoxin disulfide + NADPH <-> thioredoxin + NADP(+)  (intracellular)
   Genes: HMPREF0538_20124 or HMPREF0538_20830 or HMPREF0538_21587 or MetaCyc_GH1M_134_MONOMER or MetaCyc_GH1M_279_MONOMER or MetaCyc_GH1M_873_MONOMER or MetaCyc_GH1M_1071_MONOMER or MetaCyc_GH1M_1656_MONOMER or MetaCyc_GH1M_1844_MONOMER

38. 2'-Deoxyuridine 5'-triphosphate:oxydized-thioredoxin 2'-oxidoreductase, EC 1.17.4.2
   thioredoxin + CTP(3-) <-> thioredoxin disulfide + H2O + dCTP(3-)  (intracellular)
   Genes: HMPREF0538_20334 or HMPREF0538_20868

39. dCTP:uridine 5'-phosphotransferase, EC 2.7.1.48
   2 H(+) + dCDP + UMP(2-) <-> uridine + dCTP(3-)  (intracellular)
   Genes: HMPREF0538_20228

40. ATP:dCDP phosphotransferase, EC 2.7.4.6
   H(+) + ATP + dCDP <-> dCTP(3-) + ADP  (intracellular)
   Genes: HMPREF0538_21378 or MetaCyc_GH1M_1434_MONOMER

41. Deoxycytidine triphosphate:DNA deoxynucleotidyltransferase (DNA-directed), EC 2.7.7.7
   diphosphate(3-) + DNA <-> dCTP(3-) + DNA  (intracellular)
   Genes: HMPREF0538_20261 or HMPREF0538_21153 or HMPREF0538_21534 or HMPREF0538_21540 or HMPREF0538_21622 or HMPREF0538_21893 or HMPREF0538_21947 or HMPREF0538_22004

42. deoxythymidine triphosphate:DNA deoxynucleotidyltransferase (DNA-directed), EC 2.7.7.7
   diphosphate(3-) + DNA <-> dTTP(3-) + DNA  (intracellular)
   Genes: HMPREF0538_20261 or HMPREF0538_21153 or HMPREF0538_21534 or HMPREF0538_21540 or HMPREF0538_21622 or HMPREF0538_21893 or HMPREF0538_21947 or HMPREF0538_22004

43. dTTP:uridine 5'-phosphotransferase, EC 2.7.1.48
   2 H(+) + dTDP + UMP(2-) <-> uridine + dTTP(3-)  (intracellular)
   Genes: HMPREF0538_20228

44. ATP:dTDP phosphotransferase, EC 2.7.4.6
   H(+) + dTDP + ATP <-> dTTP(3-) + ADP  (intracellular)
   Genes: HMPREF0538_21378 or MetaCyc_GH1M_1434_MONOMER

45. dATP:uridine 5'-phosphotransferase, EC 2.7.1.48
   H(+) + dADP + UMP(2-) <-> dATP + uridine  (intracellular)
   Genes: HMPREF0538_20228

46. dGTP:uridine 5'-phosphotransferase, EC 2.7.1.48
   2 H(+) + dGDP + UMP(2-) <-> uridine + dGTP(3-)  (intracellular)
   Genes: HMPREF0538_20228

47. Uridine 5'-monophosphate phosphohydrolase, EC 3.1.3.1, 3.1.3.2, 3.1.3.25, 3.1.3.31, 3.1.3.5, 3.1.4.16
   H2O + UMP(2-) <-> uridine + phosphate  (intracellular)
   Genes: HMPREF0538_20056

48. Uridine:phosphate alpha-D-ribosyltransferase, EC 2.4.2.2, 2.4.2.3
   uridine + phosphate <-> uracil + alpha-D-ribose 1-phosphate(2-)  (intracellular)
   Genes: MetaCyc_GH1M_1304_MONOMER

49. uracil hydro-lyase (adding D-ribose 5-phosphate;pseudouridine-5'-phosphate-forming), EC 3.2.-.-, 4.2.1.70
   H2O + pseudouridine 5'-phosphate(2-) <-> uracil + D-ribose 5-phosphate  (intracellular)
   Genes: MetaCyc_GH1M_591_MONOMER or MetaCyc_GH1M_2062_MONOMER

50. 2'-Deoxycytidine diphosphate:oxidized-thioredoxin 2'-oxidoreductase, EC 1.17.4.1
   thioredoxin + CDP <-> thioredoxin disulfide + H2O + dCDP  (intracellular)
   Genes: HMPREF0538_21528 or HMPREF0538_21529

51. ATP:dCMP phosphotransferase, EC 2.7.4.14, 2.7.4.25, 2.7.4.-
   dCDP + ADP <-> dCMP(2-) + ATP  (intracellular)
   Genes: HMPREF0538_22018 or MetaCyc_GH1M_2126_MONOMER

52. 2'-Deoxycytidine 5'-monophosphate phosphohydrolase, EC 3.1.3.-, 3.1.3.5
   H2O + dCMP(2-) <-> 2'-deoxycytidine + phosphate  (intracellular)
   Genes: HMPREF0538_20056

53. dCDP nucleotidohydrolase, EC 3.6.1.12, 3.6.1.15, 3.6.1.19, 3.6.1.6, 3.6.1.9
   H2O + dCDP <-> H(+) + dCMP(2-) + phosphate  (intracellular)
   Genes: HMPREF0538_22018

54. UTP:RNA uridylyltransferase, EC 2.7.7.48, 2.7.7.52, 2.7.7.6
   diphosphate(3-) + A 3'-phosphopolynucleotide <-> UTP (3-) + A 3'-phosphopolynucleotide  (intracellular)
   Genes: HMPREF0538_20180 or HMPREF0538_20564 or HMPREF0538_20601 or HMPREF0538_20602 or HMPREF0538_21409

55. CTP:RNA cytidylyltransferase (DNA-directed), EC 2.7.7.48, 2.7.7.6
   A 3'-phosphopolynucleotide + CTP(3-) <-> diphosphate(3-) + A 3'-phosphopolynucleotide  (intracellular)
   Genes: HMPREF0538_20180 or HMPREF0538_20564 or HMPREF0538_20601 or HMPREF0538_20602 or HMPREF0538_21409

56. Uridine triphosphate pyrophosphohydrolase, EC 3.1.3.31, 3.1.4.1, 3.6.1.19, 3.6.1.23, 3.6.1.8, 3.6.1.9
   H(+) + diphosphate(3-) + UMP(2-) <-> UTP (3-) + H2O  (intracellular)
   Genes: HMPREF0538_21771

57. ATP:UDP phosphotransferase, EC 2.7.4.6
   H(+) + UDP + ATP <-> UTP (3-) + ADP  (intracellular)
   Genes: HMPREF0538_21378

58. UTP:L-glutamine amido-ligase (ADP-forming), EC 6.3.4.2
   2 H(+) + CTP(3-) + ADP + L-glutamate + phosphate <-> UTP (3-) + H2O + ATP + L-glutamine zwitterion  (intracellular)
   Genes: HMPREF0538_21410 or MetaCyc_GH1M_1466_MONOMER

59. hydrogen-carbonate:L-glutamine amido-ligase (ADP-forming, carbamate-phosphorylating), EC 6.3.5.5
   H2O + 2 ATP + L-glutamine zwitterion + bicarbonate <-> 2 H(+) + carbamoyl phosphate(2-) + 2 ADP + L-glutamate + phosphate  (intracellular)
   Genes: HMPREF0538_21228 or HMPREF0538_21229 or HMPREF0538_22199 or HMPREF0538_22200 or MetaCyc_GH1M_1276_MONOMER or MetaCyc_GH1M_1277_MONOMER or MetaCyc_GH1M_2309_MONOMER or MetaCyc_GH1M_2310_MONOMER

60. carbamoyl-phosphate:L-aspartate carbamoyltransferase, EC 2.1.3.2
   H(+) + N-carbamoyl-L-aspartate(2-) + phosphate <-> carbamoyl phosphate(2-) + L-aspartate(1-)  (intracellular)
   Genes: HMPREF0538_21266 or MetaCyc_GH1M_1314_MONOMER

61. UTP phosphohydrolase, EC 3.1.3.31, 3.1.3.8, 3.6.1.15, 3.6.1.28, 3.6.1.3, 3.6.1.39, 3.6.1.5, 3.6.1.6, 3.6.1.9, 3.6.3.44, 3.6.4.1, 3.6.4.12, 3.6.4.13, 3.6.4.2, 3.6.4.8, 3.6.4.9
   H(+) + H(+) + UDP + phosphate <-> UTP (3-) + H2O  (intracellular)
   Genes: MetaCyc_GH1M_302_MONOMER

62. 5,10-Methylenetetrahydrofolate:dUMP C-methyltransferase, EC 2.1.1.45
   (6R)-5,10-methylenetetrahydrofolate + dUMP <-> dTMP + dihydrofolate(2-)  (intracellular)
   Genes: HMPREF0538_22026 or MetaCyc_GH1M_2134_MONOMER

63. ATP:dTMP phosphotransferase, EC 2.7.4.12, 2.7.4.9
   dTDP + ADP <-> dTMP + ATP  (intracellular)
   Genes: HMPREF0538_21538 or MetaCyc_GH1M_60_MONOMER or MetaCyc_GH1M_1607_MONOMER

64. Thymidylate 5'-phosphohydrolase, EC 3.1.3.35, 3.1.3.5
   H2O + dTMP <-> thymidine + phosphate  (intracellular)
   Genes: HMPREF0538_20056

65. ATP:thymidine 5'-phosphotransferase, EC 2.7.1.21
   H(+) + dTMP + ADP <-> ATP + thymidine  (intracellular)
   Genes: HMPREF0538_21671 or MetaCyc_GH1M_1745_MONOMER

66. Cytidine ribohydrolase, EC 3.2.2.1, 3.2.2.3, 3.2.2.8
   H2O + cytidine <-> beta-D-ribose + cytosine  (intracellular)
   Genes: HMPREF0538_21256

67. UDP phosphohydrolase, EC 3.1.3.31, 3.6.1.15, 3.6.1.22, 3.6.1.42, 3.6.1.5, 3.6.1.6, 3.6.1.9, 3.6.4.9
   UDP + H2O <-> H(+) + UMP(2-) + phosphate  (intracellular)

68. (S)-dihydroorotate:fumarate oxidoreductase, EC 1.3.98.1
   orotate + succinate(2-) <-> (S)-dihydroorotate + fumarate(2-)  (intracellular)
   Genes: HMPREF0538_21268 or MetaCyc_GH1M_1316_MONOMER

69. (S)-dihydroorotate amidohydrolase, EC 3.5.2.3
   H2O + (S)-dihydroorotate <-> H(+) + N-carbamoyl-L-aspartate(2-)  (intracellular)
   Genes: HMPREF0538_21267 or MetaCyc_GH1M_1315_MONOMER

70. (S)-dihydroorotate:quinone oxidoreductase, EC 1.3.5.2
   orotate + a quinol <-> a quinone + (S)-dihydroorotate  (intracellular)
   Genes: HMPREF0538_21268

71. (S)-dihydroorotate:NAD+ oxidoreductase, EC 1.3.1.14, 1.3.3.2, 1.3.99.11
   H(+) + NADH(2-) + orotate <-> (S)-dihydroorotate + NAD(+)  (intracellular)
   Genes: HMPREF0538_21268

72. ATP:pseudouridine 5'-phosphotransferase, EC 2.7.1.83
   H(+) + pseudouridine 5'-phosphate(2-) + ADP <-> ATP + pseudouridine  (intracellular)
   Genes: MetaCyc_GH1M_1695_MONOMER

73. ATP:CDP phosphotransferase, EC 2.7.4.3, 2.7.4.6
   H(+) + CDP + ATP <-> CTP(3-) + ADP  (intracellular)
   Genes: HMPREF0538_21378 or MetaCyc_GH1M_1434_MONOMER

74. CTP phosphohydrolase, EC 3.1.3.2, 3.1.3.8, 3.1.4.16, 3.1.4.37, 3.6.1.15, 3.6.1.28, 3.6.1.3, 3.6.1.5, 3.6.1.6, 3.6.1.9, 3.6.3.44, 3.6.4.1, 3.6.4.12, 3.6.4.13, 3.6.4.2, 3.6.4.8, 3.6.4.9
   H2O + CTP(3-) <-> H(+) + CDP + phosphate  (intracellular)
   Genes: MetaCyc_GH1M_302_MONOMER

75. ATP:CMP phosphotransferase, EC 2.7.4.14, 2.7.4.25, 2.7.4.3
   CDP + ADP <-> ATP + CMP  (intracellular)
   Genes: HMPREF0538_22018 or MetaCyc_GH1M_2126_MONOMER

76. CDP phosphohydrolase, EC 3.1.3.2, 3.1.3.31, 3.1.4.16, 3.1.4.37, 3.6.1.15, 3.6.1.5, 3.6.1.6, 3.6.1.9, 3.6.4.9
   H2O + CDP <-> H(+) + CMP + phosphate  (intracellular)

Genes: HMPREF0538_21528, HMPREF0538_21529, MetaCyc_GH1M_991_MONOMER, MetaCyc_GH1M_1596_MONOMER, MetaCyc_GH1M_1597_MONOMER, HMPREF0538_21941, HMPREF0538_22018, MetaCyc_GH1M_2049_MONOMER, MetaCyc_GH1M_2126_MONOMER, HMPREF0538_21228, HMPREF0538_21229, HMPREF0538_22199, HMPREF0538_22200, MetaCyc_GH1M_1276_MONOMER, MetaCyc_GH1M_1277_MONOMER, MetaCyc_GH1M_2309_MONOMER, MetaCyc_GH1M_2310_MONOMER, HMPREF0538_21266, MetaCyc_GH1M_1314_MONOMER, HMPREF0538_21267, MetaCyc_GH1M_1315_MONOMER, HMPREF0538_21268, MetaCyc_GH1M_1316_MONOMER, HMPREF0538_21270, MetaCyc_GH1M_1318_MONOMER, HMPREF0538_20180, HMPREF0538_20564, HMPREF0538_20601, HMPREF0538_20602, HMPREF0538_21409, HMPREF0538_21378, HMPREF0538_21410, MetaCyc_GH1M_1466_MONOMER, HMPREF0538_21215, HMPREF0538_21676, MetaCyc_GH1M_1261_MONOMER, MetaCyc_GH1M_1750_MONOMER, HMPREF0538_20228, MetaCyc_GH1M_240_MONOMER, HMPREF0538_20056, MetaCyc_GH1M_1434_MONOMER, HMPREF0538_21437, MetaCyc_GH1M_1493_MONOMER, HMPREF0538_21256, HMPREF0538_20124, HMPREF0538_20830, HMPREF0538_21587, MetaCyc_GH1M_134_MONOMER, MetaCyc_GH1M_279_MONOMER, MetaCyc_GH1M_873_MONOMER, MetaCyc_GH1M_1071_MONOMER, MetaCyc_GH1M_1656_MONOMER, MetaCyc_GH1M_1844_MONOMER, HMPREF0538_20334, HMPREF0538_20868, HMPREF0538_20261, HMPREF0538_21153, HMPREF0538_21534, HMPREF0538_21540, HMPREF0538_21622, HMPREF0538_21893, HMPREF0538_21947, HMPREF0538_22004, HMPREF0538_21891, MetaCyc_GH1M_1998_MONOMER, HMPREF0538_21505, HMPREF0538_21771, MetaCyc_GH1M_1573_MONOMER, HMPREF0538_21538, HMPREF0538_21671, MetaCyc_GH1M_1745_MONOMER, HMPREF0538_21257, MetaCyc_GH1M_1304_MONOMER, HMPREF0538_22026, MetaCyc_GH1M_2134_MONOMER, MetaCyc_GH1M_60_MONOMER, MetaCyc_GH1M_1607_MONOMER, HMPREF0538_22240, HMPREF0538_21269, MetaCyc_GH1M_1317_MONOMER, MetaCyc_GH1M_591_MONOMER, MetaCyc_GH1M_2062_MONOMER, MetaCyc_GH1M_1695_MONOMER, MetaCyc_GH1M_302_MONOMER